Pathway: Citrate cycle (TCA cycle) - Synechococcus sp. LA31
KEGG pathway synl00020
Organism: Synechococcus sp. LA31 (Prokaryotes > Bacteria > Cyanobacteriota > Synechococcus)
Derived from the reference map by orthology, which does not show that the pathway is active here.
Only part of this genome's gene assignments is listed here.
Class: Metabolism > Carbohydrate metabolism

The citrate cycle (TCA cycle, Krebs cycle) is an important aerobic pathway for the final steps of the oxidation of carbohydrates and fatty acids. The cycle starts with acetyl-CoA, the activated form of acetate, derived from glycolysis and pyruvate oxidation for carbohydrates and from beta oxidation of fatty acids. The two-carbon acetyl group in acetyl-CoA is transferred to the four-carbon compound of oxaloacetate to form the six-carbon compound of citrate. In a series of reactions two carbons in citrate are oxidized to CO2 and the reaction pathway supplies NADH for use in the oxidative phosphorylation and other metabolic processes. The pathway also supplies important precursor metabolites including 2-oxoglutarate. At the end of the cycle the remaining four-carbon part is transformed back to oxaloacetate. According to the genome sequence data, many organisms seem to lack genes for the full cycle, but contain genes for specific segments.

Citrate cycle, first carbon oxidation, oxaloacetate => 2-oxoglutarate (module M00010, complete in this genome):
Step 1: Oxaloacetate + Acetyl-CoA <=> Citrate. Citrate + CoA <=> Acetyl-CoA + H2O + Oxaloacetate (R00351, EC 2.3.3.5). Catalysed by 2-methylcitrate synthase: KJJ24_13250.
Step 2: Citrate <=> Isocitrate. Citrate <=> cis-Aconitate + H2O (R01325, EC 4.2.1.3). Catalysed by aconitate hydratase 2 / 2-methylisocitrate dehydratase: acnB (KJJ24_12105). Then: Isocitrate <=> cis-Aconitate + H2O (R01900, EC 4.2.1.3). Catalysed by aconitate hydratase 2 / 2-methylisocitrate dehydratase: acnB. Alternatively: Citrate <=> Isocitrate (R01324, EC 4.2.1.3). Catalysed by aconitate hydratase 2 / 2-methylisocitrate dehydratase: acnB.
Step 3: Isocitrate => 2-Oxoglutarate. Isocitrate + NADP+ <=> Oxalosuccinate + NADPH + H+ (R01899, EC 1.1.1.42). Catalysed by isocitrate dehydrogenase: KJJ24_10785. Then: Oxalosuccinate <=> 2-Oxoglutarate + CO2 (R00268, EC 1.1.1.42). Catalysed by isocitrate dehydrogenase: KJJ24_10785. Alternatively: Isocitrate + NADP+ <=> 2-Oxoglutarate + CO2 + NADPH + H+ (R00267, EC 1.1.1.42). Catalysed by isocitrate dehydrogenase: KJJ24_10785.

Pyruvate oxidation, pyruvate => acetyl-CoA (module M00307, complete in this genome):
Step 1: Pyruvate + Thiamin diphosphate => 2-(alpha-Hydroxyethyl)thiamine diphosphate. Pyruvate + Thiamin diphosphate <=> 2-(alpha-Hydroxyethyl)thiamine diphosphate + CO2 (R00014, EC 1.2.4.1). Catalysed by pyruvate dehydrogenase E1 component subunit alpha: pdhA (KJJ24_00195); pyruvate dehydrogenase E1 component subunit beta: KJJ24_03650.
Step 2: 2-(alpha-Hydroxyethyl)thiamine diphosphate + Enzyme N6-(lipoyl)lysine <=> [Dihydrolipoyllysine-residue acetyltransferase] S-acetyldihydrolipoyllysine + Thiamin diphosphate (R03270, EC 1.2.4.1). Catalysed by pyruvate dehydrogenase E1 component subunit alpha: pdhA; pyruvate dehydrogenase E1 component subunit beta: KJJ24_03650.
Step 3: [Dihydrolipoyllysine-residue acetyltransferase] S-acetyldihydrolipoyllysine <=> Acetyl-CoA + Enzyme N6-(dihydrolipoyl)lysine. Acetyl-CoA + Enzyme N6-(dihydrolipoyl)lysine <=> CoA + [Dihydrolipoyllysine-residue acetyltransferase] S-acetyldihydrolipoyllysine (R02569, EC 2.3.1.12). Catalysed by pyruvate dehydrogenase E2 component (dihydrolipoyllysine-residue acetyltransferase): KJJ24_14795.
Alternative to steps 1-3: Pyruvate => Acetyl-CoA. Pyruvate + CoA + NAD+ <=> Acetyl-CoA + CO2 + NADH + H+ (R00209, EC 1.2.1.104). Catalysed by pyruvate dehydrogenase E1 component subunit alpha: pdhA; pyruvate dehydrogenase E1 component subunit beta: KJJ24_03650; dihydrolipoyl dehydrogenase: lpdA (KJJ24_07925); pyruvate dehydrogenase E2 component (dihydrolipoyllysine-residue acetyltransferase): KJJ24_14795. Alternatively: 2 Reduced ferredoxin + Acetyl-CoA + CO2 + 2 H+ <=> 2 Oxidized ferredoxin + Pyruvate + CoA (R01196, EC 1.2.7.1). Catalysed by pyruvate-ferredoxin/flavodoxin oxidoreductase: nifJ (KJJ24_02780). Alternatively: Pyruvate + CoA + Oxidized flavodoxin <=> Acetyl-CoA + CO2 + Reduced flavodoxin (R10866, EC 1.2.8.1). Catalysed by pyruvate-ferredoxin/flavodoxin oxidoreductase: nifJ.
Step 4: Enzyme N6-(dihydrolipoyl)lysine <=> Enzyme N6-(lipoyl)lysine. Enzyme N6-(dihydrolipoyl)lysine + NAD+ <=> Enzyme N6-(lipoyl)lysine + NADH + H+ (R07618, EC 1.8.1.4). Catalysed by dihydrolipoyl dehydrogenase: lpdA.

Citrate cycle (TCA cycle, Krebs cycle) (module M00009, partly present):
Step 1: Acetyl-CoA + Oxaloacetate <=> Citrate. Reaction R00351 (KJJ24_13250), as in step 1 of module M00010.
Step 2: Citrate <=> Isocitrate. Reaction R01325 (acnB), as in step 2 of module M00010. Then: Reaction R01900 (acnB), as in step 2 of module M00010. Alternatively: Reaction R01324 (acnB), as in step 2 of module M00010.
Step 3: Isocitrate => 2-Oxoglutarate. Reaction R01899 (KJJ24_10785), as in step 3 of module M00010. Then: Reaction R00268 (KJJ24_10785), as in step 3 of module M00010. Alternatively: Reaction R00267 (KJJ24_10785), as in step 3 of module M00010.
Step 4: 2-Oxoglutarate + Enzyme N6-(lipoyl)lysine => [Dihydrolipoyllysine-residue succinyltransferase] S-succinyldihydrolipoyllysine. Reaction R00621 then R03316 or R01700.
Step 5: [Dihydrolipoyllysine-residue succinyltransferase] S-succinyldihydrolipoyllysine <=> Succinyl-CoA + Enzyme N6-(dihydrolipoyl)lysine. Reaction R02570.
Step 6: Enzyme N6-(dihydrolipoyl)lysine <=> Enzyme N6-(lipoyl)lysine. Reaction R07618 (lpdA), as in step 4 of module M00307.
Step 7: Succinyl-CoA <=> Succinate. Reaction R00405 or R00432 or R00727 or R10343.
Step 8: Succinate <=> Fumarate. Reaction R02164.
Step 9: Fumarate <=> (S)-Malate. (S)-Malate <=> Fumarate + H2O (R01082, EC 4.2.1.2). Catalysed by fumarate hydratase, class II: fumC (KJJ24_05240).
Step 10: (S)-Malate => Oxaloacetate. (S)-Malate + Quinone <=> Oxaloacetate + Hydroquinone (R00361, EC 1.1.5.4). Catalysed by malate dehydrogenase (quinone): mqo (KJJ24_08255).

Modules complete in this genome:
Citrate cycle, first carbon oxidation, oxaloacetate => 2-oxoglutarate (M00010)
Pyruvate oxidation, pyruvate => acetyl-CoA (M00307)
